One subsystem of KBase model GCF_000014965.1, a genome-scale metabolic model of Syntrophobacter fumaroxidans MPOB: 7 reactions and 4 genes.
The model file names no subsystems; reactions are grouped by the subsystem or pathway that their identifiers have in BiGG, VMH, KEGG or MetaCyc, so a group may be only a fragment of its pathway.

- H2O + Bactoprenyl diphosphate -> Phosphate + 2 H+ + Undecaprenylphosphate in the cytosol. Undecaprenyl-diphosphate phosphohydrolase (EC 3.6.1.27), encoded by SFUM_RS03765. KEGG R05627.
- Undecaprenylphosphate + UDPMurAc(oyl-L-Ala-D-gamma-Glu-L-Lys-D-Ala-D-Ala) <-> UMP + MurAc(oyl-L-Ala-D-gamma-Glu-L-Lys-D-Ala-D-Ala)-diphospho- undecaprenol in the cytosol. UDPMurAc(oyl-L-Ala-D-gamma-Glu-L-Lys-D-Ala-D-Ala):undecaprenyl-phosphate phospho-N-acetylmuramoyl-pentapeptide-transferase (EC 2.7.8.13), encoded by SFUM_RS14280. KEGG R05629.
- Undecaprenylphosphate + UDP-N-acetylmuramoyl-L-alanyl-D-glutamyl-6-carboxy-L-lysyl-D-alanyl- D-alanine <-> UMP + Undecaprenyl-diphospho-N-acetylmuramoyl-L-alanyl-D-glutamyl-meso-2-6-diaminopimeloyl-D-alanyl-D-alanine in the cytosol. UDP-N-acetylmuramoyl-L-alanyl-gamma-D-glutamyl-meso-2,6-diaminopimeloyl-D-alanyl-D-alanine:undecaprenyl-phosphate phospho-N-acetylmuramoyl-pentapeptide-transferase (EC 2.7.8.13), encoded by SFUM_RS14280. KEGG R05630.
- UDP-N-acetylglucosamine + Undecaprenyl-diphospho-N-acetylmuramoyl-L-alanyl-D-glutamyl-meso-2-6-diaminopimeloyl-D-alanyl-D-alanine <-> UDP + Undecaprenyl-diphospho-N-acetylmuramoyl--N-acetylglucosamine-L-ala-D-glu-meso-2-6-diaminopimeloyl-D-ala-D-ala in the cytosol. UDP-N-acetyl-D-glucosamine:undecaprenyl-diphospho-N-acetylmuramoyl-L-alanyl-gamma-D-glutamyl-meso-2,6-diaminopimeloyl-D-alanyl-D-alanine 4-beta-N-acetylglucosaminlytransferase (EC 2.4.1.227), encoded by SFUM_RS14285. KEGG R05032.
- ATP + NH3 + Undecaprenyl-diphospho-N-acetylmuramoyl--N-acetylglucosamine-L-ala-D-glu-meso-2-6-diaminopimeloyl-D-ala-D-ala -> ADP + Phosphate + H+ + Undecaprenyl-diphospho-N-acetylmuramoyl-(N-acetylglucosamine)-L-alanyl-D-glutaminyl-meso-2,6-diaminopimeloyl-D-alanyl-D-alanine in the cytosol. Undecaprenyl-diphospho-N-acetylmuramoyl-(N-acetylglucosamine)- (EC 6.3.1.2), encoded by SFUM_RS02965.
- UDP-N-acetylglucosamine + MurAc(oyl-L-Ala-D-gamma-Glu-L-Lys-D-Ala-D-Ala)-diphospho- undecaprenol <-> UDP + Undecaprenyl-diphospho-N-acetylmuramoyl-(N-acetylglucosamine)-L-alanyl-gamma-D-glutamyl-L-lysyl-D-alanyl-D-alanine in the cytosol. UDP-N-acetyl-D-glucosamine:N-acetyl-alpha-D-muramyl(oyl-L-Ala-gamma-D-Glu-L-Lys-D-Ala-D-Ala)-diphosphoundecaprenol 4-beta-N-acetylglucosaminlytransferase (EC 2.4.1.227), encoded by SFUM_RS14285. KEGG R05662.
- ATP + NH3 + Undecaprenyl-diphospho-N-acetylmuramoyl-(N-acetylglucosamine)-L-alanyl-gamma-D-glutamyl-L-lysyl-D-alanyl-D-alanine -> ADP + Phosphate + H+ + Undecaprenyl-diphospho-N-acetylmuramoyl-(N-acetylglucosamine)-L-alanyl-D-isoglutaminyl-L-lysyl-D-alanyl-D-alanine in the cytosol. Undecaprenyl-diphospho-N-acetylmuramoyl-(N-acetylglucosamine)-L-alanyl-gamma-D-glutamyl-L-lysyl-D-alanyl-D-alanine:ammonia ligase (ADP-forming) (EC 6.3.5.-), encoded by SFUM_RS02965. KEGG R05030.

Subsystem: Peptidoglycan biosynthesis